Pentose phosphate pathway in Butyricicoccus nov ERR2221182
Subsystem of AGORA2 Butyricicoccus nov ERR2221182, a genome-scale metabolic model of Butyricicoccus nov ERR2221182, version 2.01. It holds 16 reactions and 17 genes.

1. Deoxyribokinase (DRBK), EC 2.7.1.15
   ATP + 2-deoxy-D-ribose => 2-deoxy-D-ribose 5-phosphate(2-) + ADP + H+  (cytosol)
   Genes: ERR2221182.contigs.RAST.CDS.507

2. 2-dehydro-3-deoxy-D-gluconate-6-phosphate (EDA_R), EC 4.1.2.14
   2-Dehydro-3-deoxy-D-gluconate 6-phosphate <=> Glyceraldehyde 3-phosphate + Pyruvate  (cytosol)
   Genes: (ERR2221182.contigs.RAST.CDS.2193 or ERR2221182.contigs.RAST.CDS.802 or ERR2221182.contigs.RAST.CDS.2194) and (ERR2221182.contigs.RAST.CDS.2193 or ERR2221182.contigs.RAST.CDS.802 or ERR2221182.contigs.RAST.CDS.2194)

3. Transketolase (TKT1), EC 2.2.1.1
   alpha-D-Ribose 5-phosphate + D-xylulose 5-phosphate(2-) <=> Glyceraldehyde 3-phosphate + Sedoheptulose 7-phosphate  (cytosol)
   Genes: ERR2221182.contigs.RAST.CDS.1364 or ERR2221182.contigs.RAST.CDS.1365

4. Transketolase (TKT2), EC 2.2.1.1
   D-Erythrose 4-phosphate + D-xylulose 5-phosphate(2-) <=> D-Fructose 6-phosphate + Glyceraldehyde 3-phosphate  (cytosol)
   Genes: ERR2221182.contigs.RAST.CDS.1364 or ERR2221182.contigs.RAST.CDS.1365

5. ATPSedoheptulose 7-phosphate 1-phosphotransferase (PFK_3), EC 2.7.1.11
   ATP + Sedoheptulose 7-phosphate => ADP + H+ + Sedoheptulose 1,7-bisphosphate  (cytosol)
   Genes: ERR2221182.contigs.RAST.CDS.1796 or ERR2221182.contigs.RAST.CDS.2191 or ERR2221182.contigs.RAST.CDS.1498

6. Sedoheptulose 1,7-bisphosphate D-glyceraldehyde-3-phosphate-lyase (FBA3), EC 4.1.2.13
   Sedoheptulose 1,7-bisphosphate <=> Dihydroxyacetone phosphate + D-Erythrose 4-phosphate  (cytosol)
   Genes: ERR2221182.contigs.RAST.CDS.1496

7. beta-D-Glucose-6-phosphateNADP+ 1-oxoreductase (G6PBDH), EC 1.1.1.49
   beta-D-glucose 6-phosphate + NADP+ <=> 6-phospho-D-glucono-1,5-lactone + H+ + NADPH  (cytosol)
   Genes: ERR2221182.contigs.RAST.CDS.3326

8. 6-Phosphogluconolactonase (PGL), EC 3.1.1.31
   6-phospho-D-glucono-1,5-lactone + H2O => 6-Phospho-D-gluconate + H+  (cytosol)
   Genes: ERR2221182.contigs.RAST.CDS.3328

9. Phosphogluconate Dehydrogenase (GND), EC 1.1.1.351, 1.1.1.44
   6-Phospho-D-gluconate + NADP+ => CO2 + NADPH + D-ribulose 5-phosphate(2-)  (cytosol)
   Genes: ERR2221182.contigs.RAST.CDS.3327

10. Ribulose 5-Phosphate 3-Epimerase (RPE), EC 5.1.3.1
   D-ribulose 5-phosphate(2-) <=> D-xylulose 5-phosphate(2-)  (cytosol)
   Genes: ERR2221182.contigs.RAST.CDS.1428

11. Ribose-5-Phosphate Isomerase (RPI), EC 5.3.1.6
   alpha-D-Ribose 5-phosphate <=> D-ribulose 5-phosphate(2-)  (cytosol)
   Genes: ERR2221182.contigs.RAST.CDS.1935

12. phosphogluconate dehydrogenase, NAD-dependent (GND2)
   6-Phospho-D-gluconate + NAD+ => CO2 + NADH + D-ribulose 5-phosphate(2-)  (cytosol)
   Genes: ERR2221182.contigs.RAST.CDS.3327

13. glucose 6-phosphate dehydrogenase (G6PDH2)
   D-Glucose 6-phosphate + NADP+ => 6-phospho-D-glucono-1,5-lactone + H+ + NADPH  (cytosol)
   Genes: ERR2221182.contigs.RAST.CDS.3326

14. Ribokinase (RBK), EC 2.7.1.15
   ATP + D-ribose => ADP + H+ + alpha-D-Ribose 5-phosphate  (cytosol)
   Genes: ERR2221182.contigs.RAST.CDS.507

15. Phosphoribosylpyrophosphate Synthetase (PRPPS), EC 2.7.6.1
   ATP + alpha-D-Ribose 5-phosphate <=> AMP + H+ + 5-Phospho-alpha-D-ribose 1-diphosphate  (cytosol)
   Genes: ERR2221182.contigs.RAST.CDS.1762

16. Xylulokinase (XYLK), EC 2.7.1.17
   ATP + D-xylulose => ADP + H+ + D-xylulose 5-phosphate(2-)  (cytosol)
   Genes: ERR2221182.contigs.RAST.CDS.555